One subsystem of YL58 (AGStecher/OMM12-Resource), a genome-scale metabolic model of Blautia producta: 7 reactions and 2 genes.

reaction | equation | compartment | EC | gene rule | PMID
L-Cysteine hydrogen-sulfide-lyase (deaminating; pyruvate-forming) | H2O + L-Cysteine => H+ + Pyruvate + NH3 + H2S | cytosol | 4.4.1.13, 4.4.1.6, 4.4.1.8 | QQQ93901_1 or QQQ95382_1 | -
L-Cystine L-Cysteine-lyase (deaminating) | H2O + L-Cystine <=> Pyruvate + NH3 + Thiocysteine | cytosol | 4.4.1.13, 4.4.1.6, 4.4.1.8 | QQQ93901_1 or QQQ95382_1 | -
Cystathionine L-homocysteine-lyase (deaminating) | H2O + Cystathionine => Pyruvate + NH3 + Homocysteine | cytosol | 4.4.1.13, 4.4.1.6, 4.4.1.8 | QQQ93901_1 or QQQ95382_1 | -
Selenocystathionine L-homocysteine-lyase (deaminating) | H2O + Selenocystathionine => Pyruvate + NH3 + Selenohomocysteine | cytosol | 4.4.1.13, 4.4.1.6, 4.4.1.8 | QQQ93901_1 or QQQ95382_1 | -
S-Alkyl-L-cysteine alkylthiol-lyase (deaminating) | H2O + H+ + S-Alkyl-L-cysteine => Pyruvate + NH3 + Alkyl thiol | cytosol | 4.4.1.13, 4.4.1.6, 4.4.1.8 | QQQ93901_1 or QQQ95382_1 | -
RS-CH2-CH(NH3+)COO- thiol-lyase (deaminating) | H2O + H+ + S-Aryl-L-cysteine => Pyruvate + NH3 + RSH | cytosol | 4.4.1.13, 4.4.1.6, 4.4.1.8 | QQQ93901_1 or QQQ95382_1 | -
L-cystathionine L-homocysteine-lyase (deaminating; pyruvate-forming) | H2O + (2R)-2-azaniumyl-4-{[(2R)-2-azaniumyl-2-carboxylatoethyl]sulfanyl}butanoate => Pyruvate + NH3 + Homocysteine | cytosol | 4.4.1.13, 4.4.1.6, 4.4.1.8 | QQQ93901_1 or QQQ95382_1 | -

Subsystem: S-(6-hydroxy-4-methylhexan-4-yl)-L-cysteinylglycine degradation